# Cardiolipin Biosynthesis CL(a-13:0/14:0/i-15:0/18:0) (SMP0230771)

Organism: Homo sapiens
Category: Metabolite Pathway / Metabolic

## Reactions among these elements
1. Dihydroxyacetone phosphate + NADH => Glycerol 3-phosphate + NAD; catalysed by Glycerol-3-phosphate dehydrogenase [NAD(+)], cytoplasmic (GPD1)
2. Anteisotridecanoyl-CoA + Glycerol 3-phosphate => Coenzyme A + LysoPA(a-13:0/0:0); catalysed by Glycerol-3-phosphate acyltransferase (GPAM)

## Proteins
Glycerol-3-phosphate dehydrogenase [NAD(+)], cytoplasmic (GPD1, P21695); 1-Acyl-sn-glycerol-3-phosphate acyltransferase epsilon (AGPAT5, Q9NUQ2); Phosphatidate cytidylyltransferase 2 (CDS2, O95674); CDP-diacylglycerol--glycerol-3-phosphate 3-phosphatidyltransferase, mitochondrial (PGS1, Q32NB8); Phosphatidylglycerophosphatase and protein-tyrosine phosphatase 1 (PTPMT1, Q8WUK0); Cardiolipin synthase (CRLS1, Q9UJA2); Glycerol-3-phosphate acyltransferase

## Genes in the diagram
GPAM

## Metabolites
Anteisotridecanoyl-CoA; Coenzyme A; Cytidine monophosphate; Cytidine triphosphate; Dihydroxyacetone phosphate; Glycerol 3-phosphate; Hydrogen Ion; LysoPA(a-13:0/0:0); NAD; NADH; PG(16:0/16:0); Phosphate; Pyrophosphate; Tetradecanoyl-CoA ; Water

## Summary
Cardiolipin (CL) is an important component of the inner mitochondrial membrane where it constitutes about 20% of the total lipid composition. It is essential for the optimal function of numerous enzymes that are involved in mitochondrial energy metabolism (Wikipedia). Cardiolipin biosynthesis occurs mainly in the mitochondria, but there also exists an alternative synthesis route for CDP-diacylglycerol that takes place in the endoplasmic reticulum. This second route may supplement this pathway. All membrane-localized enzymes are coloured dark green in the image. First, dihydroxyacetone phosphate (or glycerone phosphate) from glycolysis is used by the cytosolic enzyme glycerol-3-phosphate dehydrogenase [NAD(+)] to synthesize sn-glycerol 3-phosphate. Second, the mitochondrial outer membrane enzyme glycerol-3-phosphate acyltransferase esterifies an acyl-group to the sn-1 position of sn-glycerol 3-phosphate to form 1-acyl-sn-glycerol 3-phosphate (lysophosphatidic acid or LPA). Third, the enzyme 1-acyl-sn-glycerol-3-phosphate acyltransferase converts LPA into phosphatidic acid (PA or 1,2-diacyl-sn-glycerol 3-phosphate) by esterifying an acyl-group to the sn-2 position of the glycerol backbone. PA is then transferred to the inner mitochondrial membrane to continue cardiolipin synthesis. Fourth, magnesium-dependent phosphatidate cytidylyltransferase catalyzes the conversion of PA into CDP-diacylglycerol. Fifth, CDP-diacylglycerol--glycerol-3-phosphate 3-phosphatidyltransferase synthesizes phosphatidylglycerophosphate (PGP). Sixth, phosphatidylglycerophosphatase and protein-tyrosine phosphatase dephosphorylates PGP to form phosphatidylglycerol (PG). Last, cardiolipin synthase catalyzes the synthesis of cardiolipin by transferring a phosphatidyl group from a second CDP-diacylglycerol to PG. It requires a divalent metal cation cofactor.

## References
PMID 16678169, PMID 21173190, PMID 22409430, PMID 18238778, PMID 24549054, PMID 7772607, PMID 14702039, PMID 17974005